Organism: Saccharomyces cerevisiae
Category: Metabolic

Steps
1. Hydrogen Ion + Glycerone phosphate + NADPH => NADP + Glycerol 3-phosphate
2. (2E)-Hexadecenoyl-CoA + Glycerol 3-phosphate => Coenzyme A + 1-palmitoylglycerol 3-phosphate; catalysed by Glycerol-3-phosphate O-acyltransferase (GPT2, SCT1)
3. Palmityl-CoA + 1-palmitoylglycerol 3-phosphate => Coenzyme A + PA(10:0/15:0); catalysed by oleoyl-CoA: lysophosphatidate acyltransferase (LOA1, ALE1, TGL4, SLC1, TGL5)
4. Transport: PA(10:0/15:0) [Endoplasmic Reticulum] => PA(10:0/15:0) [Mitochondrial Outer Membrane]; transporter: ERMES COMPLEX (MMM1, MDM12, MDM10, MDM34)
5. Transport: PA(10:0/15:0) [Mitochondrial Outer Membrane] => PA(10:0/15:0) [Inner Membrane]; transporter: Ups1/Mdm35p heterodimer (UPS1, MDM35)
6. PA(10:0/15:0) + Cytidine triphosphate + Hydrogen Ion => CDP-DG(10:0/15:0) + Pyrophosphate; catalysed by Phosphatidate cytidylyltransferase (CDS1, TAM41); EC 2.7.7.41
7. CDP-DG(10:0/15:0) + Glycerol 3-phosphate => Cytidine monophosphate + PGP(16:0/16:0) + Hydrogen Ion; catalysed by CDP-diacylglycerol--glycerol-3-phosphate 3-phosphatidyltransferase (PGS1); EC 2.7.8.5
8. Water + PGP(16:0/16:0) => PG(16:0/16:0) + Phosphate; catalysed by Phosphatidylglycerophosphatase GEP4, mitochondrial (GEP4); EC 3.1.3.27
9. CDP-DG(18:1(11Z)/27:1(9Z)) + PG(16:0/16:0) => Cytidine monophosphate + CL(10:0/15:0/18:1(11Z)/27:1(9Z)) + Hydrogen Ion; catalysed by Cardiolipin synthase (CMP-forming) (CRD1); EC 2.7.8.41
10. CL(10:0/15:0/18:1(11Z)/27:1(9Z)) => CL(10:0/15:0/18:1(11Z)/27:1(9Z)) (the change is not specified)
11. CL(10:0/15:0/18:1(11Z)/27:1(9Z)) => 1-MLCL(0:0/16:0/16:0/16:0); catalysed by lipase Cldp1 (CENPK1137D_3078)
12. 1-MLCL(0:0/16:0/16:0/16:0) => 2-MLCL(16:0/16:0/16:0/0:0)
13. 2-MLCL(16:0/16:0/16:0/0:0) => 2-MLCL(16:0/16:0/16:0/0:0) (the change is not specified)
14. 2-MLCL(16:0/16:0/16:0/0:0) => CL(10:0/15:0/18:1(11Z)/27:1(9Z)); catalysed by transacylase Taz1p (CENPK1137D_1833)

Proteins
Glycerol-3-phosphate O-acyltransferase 2 (GPT2, P36148); Glycerol-3-phosphate O-acyltransferase 1 (SCT1, P32784); acyl-CoA:lyso-phospholipid acyltransferase (ALE1, Q08548); Probable 1-acyl-sn-glycerol-3-phosphate acyltransferase (SLC1, P33333); Lipase 4 (TGL4, P36165); Lysophosphatidic acid:oleoyl-CoA acyltransferase 1 (LOA1, Q06508); Lipase 5 (TGL5, Q12043); CDP-diacylglycerol--glycerol-3-phosphate 3-phosphatidyltransferase (PGS1, P25578); Phosphatidate cytidylyltransferase, mitochondrial (TAM41, P53230); Phosphatidylglycerophosphatase GEP4, mitochondrial (GEP4, P38812); Protein UPS1, mitochondrial (UPS1, Q05776); Mitochondrial distribution and morphology protein 34 (MDM34, P53083); Phosphatidate cytidylyltransferase (CDS1, P38221); Mitochondrial distribution and morphology protein 35 (MDM35, O60200); Maintenance of mitochondrial morphology protein 1 (MMM1, P41800); Mitochondrial distribution and morphology protein 10 (MDM10, P18409); Mitochondrial distribution and morphology protein 12 (MDM12, Q92328); Cardiolipin synthase (CMP-forming) (CRD1, Q07560); lipase Cldp1 (CENPK1137D_3078, N1P9W4); transacylase Taz1p (CENPK1137D_1833, N1NWI7)

Metabolites
(2E)-Hexadecenoyl-CoA; 1-MLCL(0:0/16:0/16:0/16:0); 1-palmitoylglycerol 3-phosphate; 2-MLCL(16:0/16:0/16:0/0:0); CDP-DG(10:0/15:0); CDP-DG(18:1(11Z)/27:1(9Z)); CL(10:0/15:0/18:1(11Z)/27:1(9Z)); Coenzyme A; Cytidine monophosphate; Cytidine triphosphate; Glycerol 3-phosphate; Glycerone phosphate; Hydrogen Ion; NADP; NADPH; PA(10:0/15:0); PG(16:0/16:0); PGP(16:0/16:0); Palmityl-CoA; Phosphate; Pyrophosphate; Water

Description
The biosynthesis of cardiolipin (CL) begins in the endoplasmic reticulum. Glycerone phosphate interacts with an NADPH resulting in the release of NADP and glycerol 3-phosphate. Glycerol 3-phosphate reacts with glycerol-3-phosphate O-acyltransferase resulting in the release of 1-acyl-sn-glycerol 3-phosphate (lysophosphatidic acid or LysoPA). The resulting compound reacts with an acyl-CoA via lysophosphatidate acyltransferase, resulting in the release of a phosphatidic acid (PA or 1,2-diacyl-sn-glycerol 3-phosphate). Phosphatidic acid is transported to the mitochondrial outer membrane. Once in, it gets transported into the mitochondrial inner membrane. The phosphatidic acid reacts with cytidine triphosphate through a phosphatidate cytidyltransferase resulting in the release of a CDP-diacylglycerol (CDP-DG). The resulting compound reacts with a glycerol 3-phosphate through a CDP-diacylglycerol-glycerol-3-phosphate 3-phosphatidyltransferase resulting in the release of cytidine monophosphate and phosphatidylglycerophosphate (PGP). PGP reacts with phosphatidylglycerophosphatase GEP4 resulting in the release of phosphatidylglycerol (PG). PG reacts with a CDP-DG through a cardiolipin synthase resulting in the release of CL and cytidine monophosphate. Cardiolipin remodelling begins with the removal of an acyl chain to form 1-monolysocardiolipin (1-MLCL) via the lipase Cld1p. This is followed by the enzyme Taz1p transferring an acyl chain from a phospholipid (e.g. phosphatidylcholine) to reform cardiolipin.

Pathway: Cardiolipin Biosynthesis CL(10:0/15:0/18:1(11Z)/27:1(9Z)) (SMP0004047, PW004845)